# Cardiolipin Biosynthesis CL(i-13:0/18:2(9Z,11Z)/a-21:0/a-17:0) (SMP0055013, PW055921)

Organism: Homo sapiens
Category: Disease

## Reactions
1. NADH + Dihydroxyacetone phosphate + Hydrogen Ion => NAD + Glycerol 3-phosphate; catalyst: Glycerol-3-phosphate dehydrogenase [NAD(+)], cytoplasmic (GPD1)
2. Isotridecanoyl-CoA + Glycerol 3-phosphate => Coenzyme A + LPA(i-13:0/0:0); catalyst: Glycerol-3-phosphate acyltransferase 1, mitochondrial (GPAM)
3. LPA(i-13:0/0:0) + (9Z,11Z)-Octadecadienoyl-CoA => PA(i-13:0/18:2(9Z,11Z)) + Coenzyme A; catalyst: 1-acyl-sn-glycerol-3-phosphate acyltransferase epsilon (AGPAT5)
4. PA(i-13:0/18:2(9Z,11Z)) + Cytidine triphosphate => CDP-DG(i-13:0/18:2(9Z,11Z)) + Pyrophosphate; catalyst: Phosphatidate cytidylyltransferase 2 (CDS2); EC 2.7.7.41
5. CDP-DG(i-13:0/18:2(9Z,11Z)) + Glycerol 3-phosphate => Cytidine monophosphate + PGP(i-13:0/18:2(9Z,11Z)); catalyst: CDP-diacylglycerol--glycerol-3-phosphate 3-phosphatidyltransferase, mitochondrial (PGS1); EC 2.7.8.5
6. Water + PGP(i-13:0/18:2(9Z,11Z)) => PG(i-13:0/18:2(9Z,11Z)) + Phosphate; catalyst: Phosphatidylglycerophosphatase and protein-tyrosine phosphatase 1 (PTPMT1)
7. CDP-DG(a-21:0/a-17:0) + PG(i-13:0/18:2(9Z,11Z)) => Cytidine monophosphate + CL(i-13:0/18:2(9Z,11Z)/a-21:0/a-17:0); catalyst: Cardiolipin synthase (CRLS1)

## Linked pathways
Glycolysis via Dihydroxyacetone phosphate

## Proteins
Phosphatidate cytidylyltransferase 2 (CDS2, O95674); Cardiolipin synthase (CRLS1, Q9UJA2); CDP-diacylglycerol--glycerol-3-phosphate 3-phosphatidyltransferase, mitochondrial (PGS1, Q32NB8); Glycerol-3-phosphate acyltransferase 1, mitochondrial (GPAM, Q9HCL2); Glycerol-3-phosphate dehydrogenase [NAD(+)], cytoplasmic (GPD1, P21695); Phosphatidylglycerophosphatase and protein-tyrosine phosphatase 1 (PTPMT1, Q8WUK0); 1-acyl-sn-glycerol-3-phosphate acyltransferase epsilon (AGPAT5, Q9NUQ2)

## Metabolites
(9Z,11Z)-Octadecadienoyl-CoA; CDP-DG(a-21:0/a-17:0); CDP-DG(i-13:0/18:2(9Z,11Z)); CL(i-13:0/18:2(9Z,11Z)/a-21:0/a-17:0); Coenzyme A; Cytidine monophosphate; Cytidine triphosphate; Dihydroxyacetone phosphate; Glycerol 3-phosphate; Hydrogen Ion; Isotridecanoyl-CoA; LPA(i-13:0/0:0); NAD; NADH; PA(i-13:0/18:2(9Z,11Z)); PG(i-13:0/18:2(9Z,11Z)); PGP(i-13:0/18:2(9Z,11Z)); Phosphate; Pyrophosphate; Water

## Summary
Cardiolipin (CL) is an important component of the inner mitochondrial membrane where it constitutes about 20% of the total lipid composition. It is essential for the optimal function of numerous enzymes that are involved in mitochondrial energy metabolism. (Wikipedia) Cardiolipin biosynthesis occurs mainly in the mitochondria, but there also exists an alternative synthesis route for CDP-diacylglycerol that takes place in the endoplasmic reticulum. This second route may supplement this pathway. All membrane-localized enzymes are coloured dark green in the image. First, dihydroxyacetone phosphate (or glycerone phosphate) from glycolysis is used by the cytosolic enzyme glycerol-3-phosphate dehydrogenase [NAD(+)] to synthesize sn-glycerol 3-phosphate. Second, the mitochondrial outer membrane enzyme glycerol-3-phosphate acyltransferase esterifies an acyl-group to the sn-1 position of sn-glycerol 3-phosphate to form 1-acyl-sn-glycerol 3-phosphate (lysophosphatidic acid or LPA). Third, the enzyme 1-acyl-sn-glycerol-3-phosphate acyltransferase converts LPA into phosphatidic acid (PA or 1,2-diacyl-sn-glycerol 3-phosphate) by esterifying an acyl-group to the sn-2 position of the glycerol backbone. PA is then transferred to the inner mitochondrial membrane to continue cardiolipin synthesis. Fourth, magnesium-dependent phosphatidate cytidylyltransferase catalyzes the conversion of PA into CDP-diacylglycerol. Fifth, CDP-diacylglycerol--glycerol-3-phosphate 3-phosphatidyltransferase synthesizes phosphatidylglycerophosphate (PGP). Sixth, phosphatidylglycerophosphatase and protein-tyrosine phosphatase dephosphorylates PGP to form phosphatidylglycerol (PG). Last, cardiolipin synthase catalyzes the synthesis of cardiolipin by transferring a phosphatidyl group from a second CDP-diacylglycerol to PG. It requires a divalent metal cation cofactor. Newly synthesized cardiolipins undergo remodeling, a process carried out by the enzyme tafazzin. A mutated tafazzin gene disrupts this post-synthetic remodeling and causes Barth syndrome (BTHS), an X-linked human disease (PMID: 16973164). BTHS patients seem to lack acyl specificity and consequently, many potential cardiolipin species can exist (PMID: 16226238).

## References
PMID 16678169, PMID 21173190, PMID 22409430, PMID 18238778, PMID 16460752, PMID 24549054, PMID 7772607, PMID 14702039, PMID 17974005